One subsystem of 418136.12 (emmamglass/PATHGENN), a genome-scale metabolic model of Francisella tularensis subsp. tularensis WY96-3418: 3 reactions and 1 gene.
The model file names no subsystems; reactions are grouped by the subsystem or pathway that their identifiers have in BiGG, VMH, KEGG or MetaCyc, so a group may be only a fragment of its pathway.
Identifiers like ftw:FTW_1781 are KEGG genes, often of other species, which seem to stand in for this genome's matching genes.

reaction | equation | compartment | EC | gene rule | PMID
rxn07804 | Trinitrotoluene + 2 NADPH + 2 H+ ⇌ 4-Hydroxylamino-2,6-dinitrotoluene + H2O + 2 NADP | cytosol | 1.-.-.- | ftw:FTW_1781 | -
rxn07807 | 2 NADH + 2 H+ + Trinitrotoluene ⇌ H2O + 2 NAD + 4-Hydroxylamino-2,6-dinitrotoluene | cytosol | 1.-.-.- | ftw:FTW_1781 | -
rxn07832 | 2 NADH + 2 H+ + Trinitrotoluene ⇌ 2-Hydroxylamino-4,6-dinitrotoluene + H2O + 2 NAD | cytosol | 1.-.-.- | ftw:FTW_1781 | -

Subsystem: Nitrotoluene degradation